# Cardiolipin Biosynthesis CL(12:0/18:2(9Z,11Z)/20:0/a-25:0) (SMP0265664)

Organism: Mus musculus
Category: Metabolite Pathway / Metabolic

## Summary
Cardiolipin (CL) is an important component of the inner mitochondrial membrane where it constitutes about 20% of the total lipid composition. It is essential for the optimal function of numerous enzymes that are involved in mitochondrial energy metabolism (Wikipedia). Cardiolipin biosynthesis occurs mainly in the mitochondria, but there also exists an alternative synthesis route for CDP-diacylglycerol that takes place in the endoplasmic reticulum. This second route may supplement this pathway. All membrane-localized enzymes are coloured dark green in the image. First, dihydroxyacetone phosphate (or glycerone phosphate) from glycolysis is used by the cytosolic enzyme glycerol-3-phosphate dehydrogenase [NAD(+)] to synthesize sn-glycerol 3-phosphate. Second, the mitochondrial outer membrane enzyme glycerol-3-phosphate acyltransferase esterifies an acyl-group to the sn-1 position of sn-glycerol 3-phosphate to form 1-acyl-sn-glycerol 3-phosphate (lysophosphatidic acid or LPA). Third, the enzyme 1-acyl-sn-glycerol-3-phosphate acyltransferase converts LPA into phosphatidic acid (PA or 1,2-diacyl-sn-glycerol 3-phosphate) by esterifying an acyl-group to the sn-2 position of the glycerol backbone. PA is then transferred to the inner mitochondrial membrane to continue cardiolipin synthesis. Fourth, magnesium-dependent phosphatidate cytidylyltransferase catalyzes the conversion of PA into CDP-diacylglycerol. Fifth, CDP-diacylglycerol--glycerol-3-phosphate 3-phosphatidyltransferase synthesizes phosphatidylglycerophosphate (PGP). Sixth, phosphatidylglycerophosphatase and protein-tyrosine phosphatase dephosphorylates PGP to form phosphatidylglycerol (PG). Last, cardiolipin synthase catalyzes the synthesis of cardiolipin by transferring a phosphatidyl group from a second CDP-diacylglycerol to PG. It requires a divalent metal cation cofactor.

## References
PMID 3027100, PMID 3755721, PMID 3015943, PMID 1721057, PMID 16682971, PMID 16141072